Branched chain amino acid metabolism (valine, leucine, and isoleucine) in Saccharomyces cerevisiae
Subsystem of Lahtvee2016 - Automatically generated model for S. cerevisiae - osmo400_1 (BioModels MODEL1511100012), a genome-scale metabolic model of Saccharomyces cerevisiae. It holds 11 reactions.

reaction | equation | compartment | EC | gene rule | PMID
Branched-chain-amino-acid aminotransferase, cytosolic | L-glutamate + 3-methyl-2-oxopentanoate <=> 2-oxoglutarate + L-isoleucine | cytosol | 2.6.1.42 | - | -
Branched-chain-amino-acid aminotransferase, cytosolic | (R)-3-methyl-2-oxobutanoate + L-glutamate <=> L-valine + 2-oxoglutarate | cytosol | 2.6.1.42 | - | -
Branched-chain-amino-acid aminotransferase, cytosolic | L-glutamate + 4-methyl-2-oxopentanoate <=> 2-oxoglutarate + L-leucine | cytosol | 2.6.1.42 | - | -
3-isopropylmalate dehydrogenase | NAD(+) + 2-isopropylmalate => NADH + 4-methyl-2-oxopentanoate + CO2 | cytosol | 1.1.1.85 | - | -
Acetolactate synthase catalytic subunit, mitochondrial | pyruvate + 2-oxobutanoate => acetohydroxybutyrate + CO2 | mitochondria | 2.2.1.6 | - | -
Ketol-acid reductoisomerase, mitochondrial | NADPH + acetohydroxybutyrate => NADP(+) + (2R,3R)-2,3-dihydroxy-3-methylpentanoate | mitochondria | 1.1.1.86 | - | -
Dihydroxy-acid dehydratase, mitochondrial | (2R,3R)-2,3-dihydroxy-3-methylpentanoate => 3-methyl-2-oxopentanoate + H2O | mitochondria | 4.2.1.9 | - | -
Acetolactate synthase catalytic subunit, mitochondrial | 2 pyruvate => 2-acetolactate + CO2 | mitochondria | 2.2.1.6 | - | -
Ketol-acid reductoisomerase, mitochondrial | NADPH + 2-acetolactate => NADP(+) + (R)-3-hydroxy-3-methyl-2-oxobutanoate | mitochondria | 1.1.1.86 | - | -
Dihydroxy-acid dehydratase, mitochondrial | (R)-3-hydroxy-3-methyl-2-oxobutanoate => (R)-3-methyl-2-oxobutanoate + H2O | mitochondria | 4.2.1.9 | - | -
2-isopropylmalate synthase | acetyl-CoA + (R)-3-methyl-2-oxobutanoate + H2O => CoA + 2-isopropylmalate | mitochondria | 2.3.3.13 | - | -